B_longum_NCC2705 (cumbof/muODE): tetrahydromonapterin biosynthesis
Organism: an organism or community that the file does not name
5 reactions and 1 gene.

reaction | equation | compartment | EC | gene rule | PMID
GTP 7,8-8,9-dihydrolase | H2O + GTP -> 2 H+ + Formate + 7,8-Dihydroneopterin 3'-triphosphate | cytosol | 3.5.4.16 | NC_004307_2_1704 | -
formamidopyrimidine nucleoside triphosphate amidohydrolase | H2O + Formamidopyrimidine nucleoside triphosphate <-> H+ + Formate + 2,5-Diaminopyrimidine nucleoside triphosphate | cytosol | 3.5.4.16 | NC_004307_2_1704 | -
2,5-Diaminopyrimidine nucleoside triphosphate mutase | 2,5-Diaminopyrimidine nucleoside triphosphate <-> 2,5-Diamino-6-(5'-triphosphoryl-3',4'-trihydroxy-2'-oxopentyl)- amino-4-oxopyrimidine | cytosol | 3.5.4.16 | NC_004307_2_1704 | -
2-Amino-4-hydroxy-6-(erythro-1,2,3-trihydroxypropyl) dihydropteridine triphosphate hydrolase | 2,5-Diamino-6-(5'-triphosphoryl-3',4'-trihydroxy-2'-oxopentyl)- amino-4-oxopyrimidine -> H2O + 7,8-Dihydroneopterin 3'-triphosphate | cytosol | 3.5.4.16 | NC_004307_2_1704 | -
GTP 8,9-hydrolase | H2O + GTP -> H+ + Formamidopyrimidine nucleoside triphosphate | cytosol | 3.5.4.16 | NC_004307_2_1704 | -